Pathway: Bacterial secretion system - Staphylococcus aureus subsp. aureus 71193 (MSSA)
KEGG pathway sud03070
Organism: Staphylococcus aureus subsp. aureus 71193 (MSSA) (Prokaryotes > Bacteria > Bacilli > Staphylococcus)
Projected from a reference pathway through KEGG orthologs, so not all of it need apply to this organism.
Class: Environmental Information Processing > Membrane transport

[Genes]
  ST398NM01_1700: hypothetical protein [K12257]
  ST398NM01_0610: SecE [K03073]
  ST398NM01_0857: SecG [K03075]
  ST398NM01_2283: SecY [K03076]
  ST398NM01_2703: SecY [K03076]
  ST398NM01_1701: YajC [K03210]
  ST398NM01_2133: 60 kDa inner membrane protein YIDC [K03217]
  ST398NM01_0829: SecA [K03070; EC 7.4.2.8]
  ST398NM01_2699: SecA [K03070; EC 7.4.2.8]
  ST398NM01_1235: FtsY [K03110]
  ST398NM01_1237: Signal recognition particle, subunit FFH/SRP54 [K03106; EC 3.6.5.4]
  ST398NM01_0427: TatA [K03116]
  ST398NM01_2814: TatC [K03118]
